One subsystem of Sporosarcina_sp_MAG_01_testmultiplegenomes (TheMEMOLab/SalmonMicrobialGenomeAtlas_SMGA), a genome-scale metabolic model of an organism or community that the file does not name: 22 reactions and 31 genes.
The model file names no subsystems; reactions are grouped by the subsystem or pathway that their identifiers have in BiGG, VMH, KEGG or MetaCyc, so a group may be only a fragment of its pathway.

1. D serine ammonia lyase, EC 4.3.1.18
   D-Serine → Pyruvate + Ammonium  (cytosol)
   Genes: Sporosarcina_sp._MAG_01__testmultiplegenomes.RAST.CDS.603

2. ATP L aspartate 4 phosphotransferase, EC 2.7.2.4
   ATP + L-Aspartate ⇌ ADP + 4-Phospho-L-aspartate  (cytosol)
   Genes: Sporosarcina_sp._MAG_01__testmultiplegenomes.RAST.CDS.1423 or Sporosarcina_sp._MAG_01__testmultiplegenomes.RAST.CDS.1296

3. O phospho L serine phosphohydrolase, EC 3.1.3.3
   H2O + O-Phospho-L-serine → Phosphate + L-Serine  (cytosol)
   Genes: Sporosarcina_sp._MAG_01__testmultiplegenomes.RAST.CDS.937

4. L serine ammonia lyase, EC 4.2.1.13, 4.3.1.17, 4.3.1.19
   L-Serine → Pyruvate + Ammonium  (cytosol)
   Genes: Sporosarcina_sp._MAG_01__testmultiplegenomes.RAST.CDS.541 or Sporosarcina_sp._MAG_01__testmultiplegenomes.RAST.CDS.163

5. 5 10 Methylenetetrahydrofolate glycine hydroxymethyltransferase, EC 2.1.2.1
   H2O + Glycine + 5,10-Methylenetetrahydrofolate ⇌ L-Serine + 5,6,7,8-Tetrahydrofolate  (cytosol)
   Genes: Sporosarcina_sp._MAG_01__testmultiplegenomes.RAST.CDS.1862

6. L serine hydro lyase adding 1 C indol 3 ylglycerol 3 phosphate L tryptophan and glyceraldehyde 3 phosphate forming, EC 4.2.1.20
   L-Serine + C'-(3-Indolyl)-glycerol 3-phosphate → H2O + L-Tryptophan + Glyceraldehyde 3-phosphate  (cytosol)
   Genes: Sporosarcina_sp._MAG_01__testmultiplegenomes.RAST.CDS.626 and Sporosarcina_sp._MAG_01__testmultiplegenomes.RAST.CDS.625

7. S aminomethyldihydrolipoylprotein 6S tetrahydrofolate aminomethyltransferase ammonia forming, EC 2.1.2.10
   5,6,7,8-Tetrahydrofolate + S Aminomethyldihydrolipoylprotein → Ammonium + 5,10-Methylenetetrahydrofolate + Dihydrolipolprotein  (cytosol)
   Genes: (Sporosarcina_sp._MAG_01__testmultiplegenomes.RAST.CDS.349 or Sporosarcina_sp._MAG_01__testmultiplegenomes.RAST.CDS.2796) and (Sporosarcina_sp._MAG_01__testmultiplegenomes.RAST.CDS.1859 or Sporosarcina_sp._MAG_01__testmultiplegenomes.RAST.CDS.2797)

8. sarcosine oxygen oxidoreductase demethylating, EC 1.5.3.1
   H2O + O2 + Sarcosine → Hydrogen peroxide + Glycine + Formaldehyde  (cytosol)
   Genes: Sporosarcina_sp._MAG_01__testmultiplegenomes.RAST.CDS.2354

9. glycine oxygen oxidoreductase deaminating, EC 1.4.3.19, 1.4.3.2, 1.4.3.3
   H2O + O2 + Glycine → Hydrogen peroxide + Ammonium + Glyoxylate  (cytosol)
   Genes: Sporosarcina_sp._MAG_01__testmultiplegenomes.RAST.CDS.1330 or Sporosarcina_sp._MAG_01__testmultiplegenomes.RAST.CDS.2267

10. L threonine acetaldehyde lyase glycine forming, EC 4.1.2.5
   L-Threonine ⇌ Acetaldehyde + Glycine  (cytosol)
   Genes: Sporosarcina_sp._MAG_01__testmultiplegenomes.RAST.CDS.2413

11. L Allothreonine acetaldehyde lyase, EC 4.1.2.48, 4.1.2.49, 4.1.2.5
   L-Allo-threonine ⇌ Acetaldehyde + Glycine  (cytosol)
   Genes: Sporosarcina_sp._MAG_01__testmultiplegenomes.RAST.CDS.2413

12. succinyl CoA glycine C succinyltransferase decarboxylating, EC 2.3.1.37
   H+ + Glycine + Succinyl-CoA → CO2 + 5-Amino-4-oxopentanoate + CoA  (cytosol)
   Genes: unknown gene

13. glycine lipoylprotein oxidoreductase decarboxylating and acceptor aminomethylating, EC 1.4.4.2
   H+ + Glycine + Lipoylprotein → CO2 + S Aminomethyldihydrolipoylprotein  (cytosol)
   Genes: (Sporosarcina_sp._MAG_01__testmultiplegenomes.RAST.CDS.579 or Sporosarcina_sp._MAG_01__testmultiplegenomes.RAST.CDS.347) or (Sporosarcina_sp._MAG_01__testmultiplegenomes.RAST.CDS.2799 or Sporosarcina_sp._MAG_01__testmultiplegenomes.RAST.CDS.580 or Sporosarcina_sp._MAG_01__testmultiplegenomes.RAST.CDS.348)

14. ATP R glycerate 3 phosphotransferase, EC 2.7.1.31
   ATP + glyc_R → H+ + ADP + 3-Phospho-D-glycerate  (cytosol)
   Genes: Sporosarcina_sp._MAG_01__testmultiplegenomes.RAST.CDS.1828

15. 3 Phospho D glycerate NAD plus 2 oxidoreductase, EC 1.1.1.95
   NAD+ + 3-Phospho-D-glycerate ⇌ H+ + NADH + 3-Phosphohydroxypyruvate  (cytosol)
   Genes: Sporosarcina_sp._MAG_01__testmultiplegenomes.RAST.CDS.236 or Sporosarcina_sp._MAG_01__testmultiplegenomes.RAST.CDS.942

16. 3 Phosphoserine 2 oxoglutarate aminotransferase, EC 2.6.1.52
   2-Oxoglutarate + O-Phospho-L-serine ⇌ L-Glutamate + 3-Phosphohydroxypyruvate  (cytosol)
   Genes: Sporosarcina_sp._MAG_01__testmultiplegenomes.RAST.CDS.2302

17. ATP L homoserine O phosphotransferase, EC 2.7.1.39
   ATP + L-Homoserine → H+ + ADP + O-Phospho-L-homoserine  (cytosol)
   Genes: Sporosarcina_sp._MAG_01__testmultiplegenomes.RAST.CDS.215

18. O phospho L homoserine phosphate lyase adding waterL threonine forming, EC 4.2.3.1, 4.2.99.2
   H2O + O-Phospho-L-homoserine → Phosphate + L-Threonine  (cytosol)
   Genes: Sporosarcina_sp._MAG_01__testmultiplegenomes.RAST.CDS.214 or Sporosarcina_sp._MAG_01__testmultiplegenomes.RAST.CDS.1294

19. L threonine ammonia lyase 2 oxobutanoate forming, EC 4.3.1.19
   L-Threonine → Ammonium + 2-Oxobutanoate  (cytosol)
   Genes: Sporosarcina_sp._MAG_01__testmultiplegenomes.RAST.CDS.163

20. L Homoserine NAD plus oxidoreductase, EC 1.1.1.3
   NAD+ + L-Homoserine ⇌ H+ + NADH + L-Aspartate 4-semialdehyde  (cytosol)
   Genes: Sporosarcina_sp._MAG_01__testmultiplegenomes.RAST.CDS.1295

21. L homoserine NADP plus oxidoreductase, EC 1.1.1.3
   NADP+ + L-Homoserine ⇌ H+ + NADPH + L-Aspartate 4-semialdehyde  (cytosol)
   Genes: Sporosarcina_sp._MAG_01__testmultiplegenomes.RAST.CDS.1295

22. R08557, EC 1.1.1.1
   NAD+ + Choline ⇌ H+ + NADH + Betaine aldehyde  (cytosol)
   Genes: Sporosarcina_sp._MAG_01__testmultiplegenomes.RAST.CDS.2720

Genes: Sporosarcina_sp._MAG_01__testmultiplegenomes.RAST.CDS.541, Sporosarcina_sp._MAG_01__testmultiplegenomes.RAST.CDS.163, Sporosarcina_sp._MAG_01__testmultiplegenomes.RAST.CDS.603, Sporosarcina_sp._MAG_01__testmultiplegenomes.RAST.CDS.1330, Sporosarcina_sp._MAG_01__testmultiplegenomes.RAST.CDS.2267, Sporosarcina_sp._MAG_01__testmultiplegenomes.RAST.CDS.1423, Sporosarcina_sp._MAG_01__testmultiplegenomes.RAST.CDS.1296, Sporosarcina_sp._MAG_01__testmultiplegenomes.RAST.CDS.937, Sporosarcina_sp._MAG_01__testmultiplegenomes.RAST.CDS.2354, Sporosarcina_sp._MAG_01__testmultiplegenomes.RAST.CDS.2413, Sporosarcina_sp._MAG_01__testmultiplegenomes.RAST.CDS.1862, Sporosarcina_sp._MAG_01__testmultiplegenomes.RAST.CDS.214, Sporosarcina_sp._MAG_01__testmultiplegenomes.RAST.CDS.1294, Sporosarcina_sp._MAG_01__testmultiplegenomes.RAST.CDS.236, Sporosarcina_sp._MAG_01__testmultiplegenomes.RAST.CDS.942, Sporosarcina_sp._MAG_01__testmultiplegenomes.RAST.CDS.1828, Sporosarcina_sp._MAG_01__testmultiplegenomes.RAST.CDS.215, Sporosarcina_sp._MAG_01__testmultiplegenomes.RAST.CDS.1295, Sporosarcina_sp._MAG_01__testmultiplegenomes.RAST.CDS.626, Sporosarcina_sp._MAG_01__testmultiplegenomes.RAST.CDS.625, Sporosarcina_sp._MAG_01__testmultiplegenomes.RAST.CDS.2302, Sporosarcina_sp._MAG_01__testmultiplegenomes.RAST.CDS.579, Sporosarcina_sp._MAG_01__testmultiplegenomes.RAST.CDS.347, Sporosarcina_sp._MAG_01__testmultiplegenomes.RAST.CDS.2799, Sporosarcina_sp._MAG_01__testmultiplegenomes.RAST.CDS.580, Sporosarcina_sp._MAG_01__testmultiplegenomes.RAST.CDS.348, Sporosarcina_sp._MAG_01__testmultiplegenomes.RAST.CDS.349, Sporosarcina_sp._MAG_01__testmultiplegenomes.RAST.CDS.2796, Sporosarcina_sp._MAG_01__testmultiplegenomes.RAST.CDS.1859, Sporosarcina_sp._MAG_01__testmultiplegenomes.RAST.CDS.2797, Sporosarcina_sp._MAG_01__testmultiplegenomes.RAST.CDS.2720

Subsystem: Glycine, serine and threonine metabolism